Membrane Lipid Metabolism in an organism or community that the file does not name
Subsystem of iCHO3K_cho_generic_unblocked (LewisLabUCSD/iCHO3K), a genome-scale metabolic model of an organism or community that the file does not name. It holds 4 reactions and 5 genes.
The model file names no subsystems; reactions are grouped by the subsystem or pathway that their identifiers have in BiGG, VMH, KEGG or MetaCyc, so a group may be only a fragment of its pathway.

1. acetyl-CoA C-acetyltransferase, EC 2.3.1.9
   2 acetyl-coa <=> acetoacetyl-coa + CoA  (cytosol)
   Genes: 100760000 or 103163371

2. acetyl-CoA carboxylase, EC 6.4.1.2
   acetyl-coa + atp c10h12n5o13p3 + bicarbonate => adp c10h12n5o10p2 + H+ + malonyl coa c24h33n7o19p3s + phosphate  (cytosol)
   Genes: 100762904 and 100753124

3. Malonyl-CoA-ACP transacylase, EC 2.3.1.-, 2.3.1.0, 2.3.1.39
   acyl carrier protein + malonyl coa c24h33n7o19p3s <=> CoA + malonyl-[acyl-carrier protein]  (cytosol)
   Genes: 100689207

4. Acetyl-CoA ACP transacylase, EC 2.3.1.-, 2.3.1.179, 2.3.1.180
   acyl carrier protein + acetyl-coa <=> acetyl-acp + CoA  (cytosol)
   Genes: 100689207

Genes: 100760000, 103163371, 100762904, 100753124, 100689207